Pentose and glucuronate interconversions in Bacteroidales bacterium UBA1232
Subsystem of 1950400.0 (lanl/friendlyNets), a genome-scale metabolic model of Bacteroidales bacterium UBA1232. It holds 13 reactions and 12 genes.
The model file names no subsystems; reactions are grouped by the subsystem or pathway that their identifiers have in BiGG, VMH, KEGG or MetaCyc, so a group may be only a fragment of its pathway.

- UDP-glucose + H2O + 2 NAD <-> UDPglucuronate + 2 NADH + 3 H+ in the cytosol. UDP-glucose:NAD+ 6-oxidoreductase (EC 1.1.1.22), encoded by MDA3822445.1 or MDA3821764.1.
- D-Ribulose + ATP -> ADP + H+ + D-Ribulose5-phosphate in the cytosol. ATP:D-ribulose 5-phosphotransferase (EC 2.7.1.16, 2.7.1.47), encoded by MDA3823622.1.
- 5-Dehydro-4-deoxy-D-glucuronate <-> 2,5-Diketo-3-deoxy-D-gluconate in the cytosol. 5-Dehydro-4-deoxy-D-glucuronate ketol-isomerase (EC 5.3.1.17), encoded by MDA3823512.1.
- 2-keto-3-deoxygluconate + NAD <-> NADH + H+ + 2,5-Diketo-3-deoxy-D-gluconate in the cytosol. 2-Dehydro-3-deoxy-D-gluconate:NAD+ 5-oxidoreductase (EC 1.1.1.125, 1.1.1.127), encoded by MDA3824285.1.
- L-Arabinose <-> L-Ribulose in the cytosol. L-Arabinose aldose-ketose-isomerase (EC 5.3.1.4), encoded by MDA3823620.1.
- ATP + L-Ribulose -> ADP + H+ + L-ribulose-5-phosphate in the cytosol. ATP:L-ribulose 5-phosphotransferase (EC 2.7.1.16), encoded by MDA3823622.1.
- L-ribulose-5-phosphate <-> D-Xylulose5-phosphate in the cytosol. L-ribulose-5-phosphate 4-epimerase (EC 5.1.3.4), encoded by MDA3823621.1.
- D-Galacturonate <-> D-Tagaturonate in the cytosol. D-Galacturonate aldose-ketose-isomerase (EC 5.3.1.12), encoded by MDA3822598.1.
- galacturonate <-> D-Tagaturonate in the cytosol. D-Galacturonate aldose-ketose-isomerase (EC 5.3.1.12), encoded by MDA3822598.1.
- L-Lyxulose + ATP -> L-Xylulose 1-phosphate + ADP + H+ in the cytosol. ATP:L-xylulose 1-phosphotransferase (EC 2.7.1.5), encoded by MDA3823404.1.
- D-Mannonate + NAD <-> D-Fructuronate + NADH + H+ in the cytosol. D-Mannonate:NAD+ 5-oxidoreductase (EC 1.1.1.57), encoded by MDA3822601.1 or MDA3823148.1.
- Glucuronate <-> D-Fructuronate in the cytosol. D-glucuronate aldose-ketose-isomerase (EC 5.3.1.12), encoded by MDA3822598.1.
- L-Lyxulose <-> L-Lyxose in the cytosol. L-lyxose aldose-ketose-isomerase (EC 5.3.1.-), encoded by MDA3823335.1.